A KEGG organism pathway
Organism: Pseudomonas putida DLL-E4 (Prokaryotes > Bacteria > other Gammaproteobacteria > Pseudomonas) (part 3 of 3)
Projected from a reference pathway through KEGG orthologs, so not all of it need apply to this organism.

Further reactions:
Thiosulfate <=> Sulfite. Thiosulfate + Cyanide ion <=> Sulfite + Thiocyanate (R01931, EC 2.8.1.1). Catalysed by thiosulfate/3-mercaptopyruvate sulfurtransferase: DW66_5141, DW66_5356; thiosulfate sulfurtransferase: DW66_0407.
Parapyruvate <=> Pyruvate. Parapyruvate <=> 2 Pyruvate (R00008, EC 4.1.3.17). Catalysed by 4-hydroxy-4-methyl-2-oxoglutarate aldolase: DW66_2668.
Carbamoyl phosphate <=> Ammonia + CO2. ATP + Ammonia + HCO3- <=> ADP + Carbamoyl phosphate + H2O (R00150, EC 2.7.2.2). Catalysed by carbamate kinase: DW66_0987, DW66_1312.
D-Glucose 1-phosphate <=> UDP-glucose. UTP + D-Glucose 1-phosphate <=> Diphosphate + UDP-glucose (R00289, EC 2.7.7.9). Catalysed by UTP--glucose-1-phosphate uridylyltransferase: DW66_3732.
UDP-glucose <=> UDP-glucuronate. UDP-glucose + H2O + 2 NAD+ <=> UDP-glucuronate + 2 NADH + 2 H+ (R00286, EC 1.1.1.22). Catalysed by UDPglucose 6-dehydrogenase: DW66_3256.
4-Carboxy-4-hydroxy-2-oxoadipate <=> Pyruvate + Oxaloacetate. 4-Carboxy-4-hydroxy-2-oxoadipate <=> Oxaloacetate + Pyruvate (R00350, EC 4.1.3.17). Catalysed by 4-hydroxy-4-methyl-2-oxoglutarate aldolase: DW66_2668.
O-Phospho-L-serine <=> L-Serine. O-Phospho-L-serine + H2O <=> L-Serine + Orthophosphate (R00582, EC 3.1.3.3). Catalysed by phosphoserine phosphatase: DW66_5143.
(R)-Lactate <=> Pyruvate. (R)-Lactate + NAD+ <=> Pyruvate + NADH + H+ (R00704, EC 1.1.1.28). Catalysed by D-lactate dehydrogenase: DW66_1224, DW66_1586.
Ethanol <=> Acetaldehyde. Ethanol + NADP+ <=> Acetaldehyde + NADPH + H+ (R00746, EC 1.1.1.2). Catalysed by alcohol dehydrogenase (NADP+): DW66_3719.
Ethanol <=> Acetaldehyde. Ethanol + NAD+ <=> Acetaldehyde + NADH + H+ (R00754, EC 1.1.1.1). Catalysed by S-(hydroxymethyl)glutathione dehydrogenase / alcohol dehydrogenase: DW66_1161, DW66_1495; alcohol dehydrogenase, propanol-preferring: DW66_3750.
D-Fructose 1-phosphate <=> Glycerone phosphate. D-Fructose 1-phosphate <=> Glycerone phosphate + D-Glyceraldehyde (R02568, EC 4.1.2.13). Catalysed by fructose-bisphosphate aldolase, class II: DW66_5192.
D-Glucono-1,5-lactone <=> D-Gluconic acid. D-Glucono-1,5-lactone + H2O <=> D-Gluconic acid (R01519, EC 3.1.1.17). Catalysed by gluconolactonase: DW66_2038.
beta-D-Glucose <=> beta-D-Glucose 6-phosphate. ATP + beta-D-Glucose <=> ADP + beta-D-Glucose 6-phosphate (R01600, EC 2.7.1.2). Catalysed by glucokinase: DW66_0999, DW66_1324.
alpha-D-Glucose <=> alpha-D-Glucose 6-phosphate. ATP + alpha-D-Glucose <=> ADP + alpha-D-Glucose 6-phosphate (R01786, EC 2.7.1.2). Catalysed by glucokinase: DW66_0999, DW66_1324.
D-Glucose 1-phosphate <=> alpha-D-Glucose 6-phosphate (R00959, EC 5.4.2.2). Catalysed by phosphoglucomutase: DW66_3344; phosphomannomutase / phosphoglucomutase: DW66_5708.
Butanoyl-CoA <=> Crotonoyl-CoA. Butanoyl-CoA + NAD+ <=> Crotonoyl-CoA + NADH + H+ (R01171, EC 1.3.1.44). Catalysed by enoyl-[acyl-carrier protein] reductase / trans-2-enoyl-CoA reductase (NAD+): DW66_4854.
Butanoyl-CoA <=> Crotonoyl-CoA. Butanoyl-CoA + FAD <=> FADH2 + Crotonoyl-CoA (R01175, EC 1.3.8.1). Catalysed by butyryl-CoA dehydrogenase: DW66_2076.
Pyridoxamine <=> Pyridoxal. Pyridoxamine + H2O + Oxygen <=> Pyridoxal + Ammonia + Hydrogen peroxide (R01710, EC 1.4.3.5). Catalysed by pyridoxamine 5'-phosphate oxidase: DW66_4523.
Pyridoxine <=> Pyridoxal. Pyridoxine + Oxygen <=> Pyridoxal + Hydrogen peroxide (R01711, EC 1.4.3.5). Catalysed by pyridoxamine 5'-phosphate oxidase: DW66_4523.
L-Homoserine <=> O-Phospho-L-homoserine. ATP + L-Homoserine <=> ADP + O-Phospho-L-homoserine (R01771, EC 2.7.1.39). Catalysed by homoserine kinase type II: DW66_0096.
O-Phospho-L-homoserine <=> L-Threonine. O-Phospho-L-homoserine + H2O <=> L-Threonine + Orthophosphate (R01466, EC 4.2.3.1). Catalysed by threonine synthase: DW66_0669, DW66_1070, DW66_1403.
L-Threonine <=> Glycine. L-Threonine <=> Glycine + Acetaldehyde (R00751, EC 4.1.2.48). Catalysed by threonine aldolase: DW66_0325.
L-Homoserine <=> L-Aspartate 4-semialdehyde. L-Homoserine + NAD+ <=> L-Aspartate 4-semialdehyde + NADH + H+ (R01773, EC 1.1.1.3). Catalysed by homoserine dehydrogenase: DW66_0671, DW66_1069, DW66_1402.
L-Homoserine <=> L-Aspartate 4-semialdehyde. L-Homoserine + NADP+ <=> L-Aspartate 4-semialdehyde + NADPH + H+ (R01775, EC 1.1.1.3). Catalysed by homoserine dehydrogenase: DW66_0671, DW66_1069, DW66_1402.
L-Homoserine <=> O-Succinyl-L-homoserine. Succinyl-CoA + L-Homoserine <=> CoA + O-Succinyl-L-homoserine (R01777, EC 2.3.1.46). Catalysed by homoserine O-acetyltransferase/O-succinyltransferase: DW66_5334.
epsilon-Caprolactone <=> 6-Hydroxyhexanoic acid. epsilon-Caprolactone + H2O <=> 6-Hydroxyhexanoic acid (R03751, EC 3.1.1.17). Catalysed by gluconolactonase: DW66_2038.
N-Succinyl-LL-2,6-diaminoheptanedioate <=> LL-2,6-Diaminoheptanedioate. N-Succinyl-LL-2,6-diaminoheptanedioate + H2O <=> Succinate + LL-2,6-Diaminoheptanedioate (R02734, EC 3.5.1.18). Catalysed by succinyl-diaminopimelate desuccinylase: DW66_1125, DW66_1459.
LL-2,6-Diaminoheptanedioate <=> meso-2,6-Diaminoheptanedioate (R02735, EC 5.1.1.7). Catalysed by diaminopimelate epimerase: DW66_5476, DW66_5596.
meso-2,6-Diaminoheptanedioate <=> L-Lysine. meso-2,6-Diaminoheptanedioate <=> L-Lysine + CO2 (R00451, EC 4.1.1.20). Catalysed by diaminopimelate decarboxylase: DW66_1929, DW66_5475, DW66_5595.
L-Fuculose 1-phosphate <=> (S)-Lactaldehyde + Glycerone phosphate. L-Fuculose 1-phosphate <=> Glycerone phosphate + (S)-Lactaldehyde (R02262, EC 4.1.2.17). Catalysed by L-fuculose-phosphate aldolase: DW66_1917.
D-Fructose <=> D-Fructose 1-phosphate. Protein N(pi)-phospho-L-histidine + D-Fructose <=> Protein histidine + D-Fructose 1-phosphate (R03232, EC 2.7.1.202). Catalysed by fructose PTS system EIIBC or EIIC component: DW66_0811.
2-Carboxy-2,5-dihydro-5-oxofuran-2-acetate <=> 3-Carboxy-cis,cis-muconate (R03307, EC 5.5.1.2). Catalysed by 3-carboxy-cis,cis-muconate cycloisomerase: DW66_4662.
2-Carboxy-2,5-dihydro-5-oxofuran-2-acetate <=> 2-Oxo-2,3-dihydrofuran-5-acetate. 2-Carboxy-2,5-dihydro-5-oxofuran-2-acetate <=> 2-Oxo-2,3-dihydrofuran-5-acetate + CO2 (R03470, EC 4.1.1.44). Catalysed by 4-carboxymuconolactone decarboxylase: DW66_0920, DW66_3413, DW66_4660.
3-Hydroxy-3-(4-methylpent-3-en-1-yl)glutaryl-CoA <=> 7-Methyl-3-oxo-6-octenoyl-CoA. 3-Hydroxy-3-(4-methylpent-3-en-1-yl)glutaryl-CoA <=> 7-Methyl-3-oxo-6-octenoyl-CoA + Acetate (R08090, EC 4.1.3.4). Catalysed by hydroxymethylglutaryl-CoA lyase: DW66_3301.
7-Methyl-3-oxo-6-octenoyl-CoA <=> 5-Methylhex-4-enoyl-CoA + Acetyl-CoA. 7-Methyl-3-oxo-6-octenoyl-CoA + CoA <=> 5-Methylhex-4-enoyl-CoA + Acetyl-CoA (R08091, EC 2.3.1.16). Catalysed by acetyl-CoA acyltransferase: DW66_1993.
(2E)-5-Methylhexa-2,4-dienoyl-CoA <=> 3-Hydroxy-5-methylhex-4-enoyl-CoA. (2E)-5-Methylhexa-2,4-dienoyl-CoA + H2O <=> 3-Hydroxy-5-methylhex-4-enoyl-CoA (R08093, EC 4.2.1.17). Catalysed by enoyl-CoA hydratase: DW66_2077, DW66_2945; 3-hydroxyacyl-CoA dehydrogenase / enoyl-CoA hydratase / 3-hydroxybutyryl-CoA epimerase / enoyl-CoA isomerase: DW66_1992.
3-Hydroxy-5-methylhex-4-enoyl-CoA <=> 5-Methyl-3-oxo-4-hexenoyl-CoA. 3-Hydroxy-5-methylhex-4-enoyl-CoA + NAD+ <=> 5-Methyl-3-oxo-4-hexenoyl-CoA + NADH + H+ (R08094, EC 1.1.1.35). Catalysed by 3-hydroxyacyl-CoA dehydrogenase / enoyl-CoA hydratase / 3-hydroxybutyryl-CoA epimerase / enoyl-CoA isomerase: DW66_1992.
5-Methyl-3-oxo-4-hexenoyl-CoA <=> 3-Methylcrotonyl-CoA. 5-Methyl-3-oxo-4-hexenoyl-CoA + CoA <=> 3-Methylcrotonyl-CoA + Acetyl-CoA (R08095, EC 2.3.1.16). Catalysed by acetyl-CoA acyltransferase: DW66_1993.
2-Chloromaleylacetate <=> 2-Maleylacetate. 2-Chloromaleylacetate + NADH <=> 2-Maleylacetate + NAD+ + Cl- (R05355, EC 1.3.1.32). Catalysed by maleylacetate reductase: DW66_3577, DW66_3594.
2-Aminoethylphosphonate <=> Phosphonoacetaldehyde. 2-Aminoethylphosphonate + Pyruvate <=> Phosphonoacetaldehyde + L-Alanine (R04152, EC 2.6.1.37). Catalysed by 2-aminoethylphosphonate-pyruvate transaminase: DW66_2068.
O-Phospho-L-serine <=> 3-Phosphonooxypyruvate. O-Phospho-L-serine + 2-Oxoglutarate <=> 3-Phosphonooxypyruvate + L-Glutamate (R04173, EC 2.6.1.52). Catalysed by phosphoserine aminotransferase: DW66_1698.
2,3,4,5-Tetrahydrodipicolinate <=> (2S,4S)-4-Hydroxy-2,3,4,5-tetrahydrodipicolinate. 2,3,4,5-Tetrahydrodipicolinate + NAD+ + H2O <=> (2S,4S)-4-Hydroxy-2,3,4,5-tetrahydrodipicolinate + NADH + H+ (R04198, EC 1.17.1.8). Catalysed by 4-hydroxy-tetrahydrodipicolinate reductase: DW66_4963.
2,3,4,5-Tetrahydrodipicolinate <=> (2S,4S)-4-Hydroxy-2,3,4,5-tetrahydrodipicolinate. 2,3,4,5-Tetrahydrodipicolinate + NADP+ + H2O <=> (2S,4S)-4-Hydroxy-2,3,4,5-tetrahydrodipicolinate + NADPH + H+ (R04199, EC 1.17.1.8). Catalysed by 4-hydroxy-tetrahydrodipicolinate reductase: DW66_4963.
3-Chloro-cis,cis-muconate <=> Protoanemonin. 3-Chloro-cis,cis-muconate <=> Protoanemonin + Hydrochloric acid + CO2 (R05390, EC 5.5.1.1). Catalysed by muconate cycloisomerase: DW66_3452.
2-Bromomaleylacetate <=> 2-Maleylacetate. 2-Bromomaleylacetate + NADH + H+ <=> 2-Maleylacetate + NAD+ + Bromide (R07781, EC 1.3.1.32). Catalysed by maleylacetate reductase: DW66_3577, DW66_3594.
2,3,4,5-Tetrahydrodipicolinate <=> N-Succinyl-2-L-amino-6-oxoheptanedioate. Succinyl-CoA + 2,3,4,5-Tetrahydrodipicolinate + H2O <=> CoA + N-Succinyl-2-L-amino-6-oxoheptanedioate (R04365, EC 2.3.1.117). Catalysed by 2,3,4,5-tetrahydropyridine-2,6-dicarboxylate N-succinyltransferase: DW66_1130, DW66_1464.
N-Succinyl-LL-2,6-diaminoheptanedioate <=> N-Succinyl-2-L-amino-6-oxoheptanedioate. N-Succinyl-LL-2,6-diaminoheptanedioate + 2-Oxoglutarate <=> N-Succinyl-2-L-amino-6-oxoheptanedioate + L-Glutamate (R04475, EC 2.6.1.17). Catalysed by acetylornithine/N-succinyldiaminopimelate aminotransferase: DW66_0382; N-succinyldiaminopimelate aminotransferase: DW66_1133, DW66_1467.
Ethanol <=> Acetaldehyde. Ethanol + 2 Ferricytochrome c <=> 2 Ferrocytochrome c + Acetaldehyde + 2 H+ (R05198, EC 1.1.2.8). Catalysed by alcohol dehydrogenase (cytochrome c): DW66_2478, DW66_2483, DW66_4707.
2-Chloroethanol <=> Chloroacetaldehyde. 2-Chloroethanol + 2 Ferricytochrome c <=> Chloroacetaldehyde + 2 Ferrocytochrome c + 2 H+ (R05285, EC 1.1.2.8). Catalysed by alcohol dehydrogenase (cytochrome c): DW66_2478, DW66_2483, DW66_4707.
Chloroacetaldehyde <=> Chloroacetic acid. Chloroacetaldehyde + NAD+ + H2O <=> Chloroacetic acid + NADH + H+ (R05286, EC 1.2.1.3). Catalysed by aldehyde dehydrogenase (NAD+): DW66_3459, DW66_3578, DW66_3595.
4-Methylmuconolactone <=> 3-Methyl-cis,cis-hexadienedioate (R05300, EC 5.5.1.1). Catalysed by muconate cycloisomerase: DW66_3452.
trans-3-Chloro-2-propene-1-ol <=> trans-3-Chloroallyl aldehyde. trans-3-Chloro-2-propene-1-ol + NAD+ <=> trans-3-Chloroallyl aldehyde + NADH + H+ (R05233, EC 1.1.1.1). Catalysed by S-(hydroxymethyl)glutathione dehydrogenase / alcohol dehydrogenase: DW66_1161, DW66_1495; alcohol dehydrogenase, propanol-preferring: DW66_3750.
trans-3-Chloroallyl aldehyde <=> trans-3-Chloroacrylic acid. trans-3-Chloroallyl aldehyde + H2O <=> trans-3-Chloroacrylic acid + 2 H+ (R05237, EC 1.2.1.3). Catalysed by aldehyde dehydrogenase (NAD+): DW66_3459, DW66_3578, DW66_3595.
cis-3-Chloro-2-propene-1-ol <=> cis-3-Chloroallyl aldehyde. cis-3-Chloro-2-propene-1-ol + NAD+ <=> cis-3-Chloroallyl aldehyde + NADH + H+ (R05234, EC 1.1.1.1). Catalysed by S-(hydroxymethyl)glutathione dehydrogenase / alcohol dehydrogenase: DW66_1161, DW66_1495; alcohol dehydrogenase, propanol-preferring: DW66_3750.
cis-3-Chloroallyl aldehyde <=> cis-3-Chloroacrylic acid. cis-3-Chloroallyl aldehyde + H2O <=> cis-3-Chloroacrylic acid + 2 H+ (R05238, EC 1.2.1.3). Catalysed by aldehyde dehydrogenase (NAD+): DW66_3459, DW66_3578, DW66_3595.
Fluorene <=> Fluoren-9-ol. Fluorene + Oxygen + NADH + H+ <=> Fluoren-9-ol + NAD+ + H2O (R05422, EC 1.14.12.12, 1.14.12.-). Catalysed by naphthalene 1,2-dioxygenase ferredoxin component: DW66_2865.
Fluorene <=> (+)-(3S,4R)-cis-3,4-Dihydroxy-3,4-dihydrofluorene. Fluorene + Oxygen + NADH + H+ <=> (+)-(3S,4R)-cis-3,4-Dihydroxy-3,4-dihydrofluorene + NAD+ (R05423, EC 1.14.12.12). Catalysed by naphthalene 1,2-dioxygenase ferredoxin component: DW66_2865.
Ethylbenzene <=> Styrene. Ethylbenzene <=> Styrene + 2 H+ (R05424, EC 1.14.12.12). Catalysed by naphthalene 1,2-dioxygenase ferredoxin component: DW66_2865.
Phenylacetaldehyde <=> Phenylacetic acid. Phenylacetaldehyde + NAD+ + H2O <=> Phenylacetic acid + NADH + H+ (R02536, EC 1.2.1.39). Catalysed by phenylacetaldehyde dehydrogenase: DW66_2643, DW66_3203.
Ethylbenzene <=> (S)-1-Phenylethanol. Ethylbenzene + Oxygen + NADH + H+ <=> (S)-1-Phenylethanol + NAD+ + H2O (R05425, EC 1.14.12.12). Catalysed by naphthalene 1,2-dioxygenase ferredoxin component: DW66_2865.
Acetophenone <=> 2-Hydroxyacetophenone. 2 Acetophenone + Oxygen <=> 2 2-Hydroxyacetophenone (R05427, EC 1.14.12.12). Catalysed by naphthalene 1,2-dioxygenase ferredoxin component: DW66_2865.
Benzoylacetyl-CoA <=> Benzoyl-CoA. Benzoylacetyl-CoA + CoA <=> Benzoyl-CoA + Acetyl-CoA (R05506, EC 2.3.1.16). Catalysed by acetyl-CoA acyltransferase: DW66_1993.
(S)-1-Phenylethanol <=> Acetophenone. (S)-1-Phenylethanol + Oxygen + NADH + H+ <=> Acetophenone + NAD+ + 2 H2O (R05426, EC 1.14.12.12). Catalysed by naphthalene 1,2-dioxygenase ferredoxin component: DW66_2865.
4-Chlorocatechol <=> 3-Chloro-cis,cis-muconate. 4-Chlorocatechol + Oxygen <=> 3-Chloro-cis,cis-muconate (R04258, EC 1.13.11.1). Catalysed by catechol 1,2-dioxygenase: DW66_3019, DW66_3450.
2,5-Dichloro-4-oxohex-2-enedioate <=> 2-Chloro-3-oxoadipate. 2,5-Dichloro-4-oxohex-2-enedioate + 2 NADH + 2 H+ <=> 2-Chloro-3-oxoadipate + Hydrochloric acid + 2 NAD+ (R06848, EC 1.3.1.32). Catalysed by maleylacetate reductase: DW66_3577, DW66_3594.
1-Methylnaphthalene <=> cis-1,2-Dihydroxy-1,2-dihydro-8-methylnaphthalene. 1-Methylnaphthalene + Oxygen + NADH + H+ <=> cis-1,2-Dihydroxy-1,2-dihydro-8-methylnaphthalene + NAD+ (R06909, EC 1.14.12.12). Catalysed by naphthalene 1,2-dioxygenase ferredoxin component: DW66_2865.
1-Hydroxymethylnaphthalene <=> 1-Naphthaldehyde. 1-Hydroxymethylnaphthalene + NAD+ <=> 1-Naphthaldehyde + NADH + H+ (R06917, EC 1.1.1.1). Catalysed by S-(hydroxymethyl)glutathione dehydrogenase / alcohol dehydrogenase: DW66_1161, DW66_1495; alcohol dehydrogenase, propanol-preferring: DW66_3750.
(2-Naphthyl)methanol <=> 2-Naphthaldehyde. (2-Naphthyl)methanol + NAD+ <=> 2-Naphthaldehyde + NADH + H+ (R06927, EC 1.1.1.1). Catalysed by S-(hydroxymethyl)glutathione dehydrogenase / alcohol dehydrogenase: DW66_1161, DW66_1495; alcohol dehydrogenase, propanol-preferring: DW66_3750.
(2-Naphthyl)methanol <=> cis-1,2-Dihydroxy-1,2-dihydro-7-hydroxymethylnaphthalene. (2-Naphthyl)methanol + Oxygen + NADH + H+ <=> cis-1,2-Dihydroxy-1,2-dihydro-7-hydroxymethylnaphthalene + NAD+ (R06930, EC 1.14.12.12). Catalysed by naphthalene 1,2-dioxygenase ferredoxin component: DW66_2865.
2-Methylnaphthalene <=> cis-1,2-Dihydroxy-1,2-dihydro-7-methylnaphthalene. 2-Methylnaphthalene + Oxygen + NADH + H+ <=> cis-1,2-Dihydroxy-1,2-dihydro-7-methylnaphthalene + NAD+ (R06937, EC 1.14.12.12). Catalysed by naphthalene 1,2-dioxygenase ferredoxin component: DW66_2865.
2-Phenylacetamide <=> Phenylacetic acid. 2-Phenylacetamide + H2O <=> Phenylacetic acid + Ammonia (R02540, EC 3.5.1.4). Catalysed by amidase: DW66_3077, DW66_3249.
Anthracene <=> Anthracene-cis-1,2-dihydrodiol. Anthracene + Oxygen + NADH + H+ <=> Anthracene-cis-1,2-dihydrodiol + NAD+ (R07704, EC 1.14.12.12). Catalysed by naphthalene 1,2-dioxygenase ferredoxin component: DW66_2865.
Nitrobenzene <=> Catechol. Nitrobenzene + Oxygen + NADH + H+ <=> Catechol + Nitrite + NAD+ (R07706, EC 1.14.12.23). Catalysed by naphthalene 1,2-dioxygenase ferredoxin component: DW66_2865.
Benzamide <=> Benzoate. Benzamide + H2O <=> Benzoate + Ammonia (R05590, EC 3.5.1.4). Catalysed by amidase: DW66_3077, DW66_3249.
Trinitrotoluene <=> 4-Hydroxylamino-2,6-dinitrotoluene. Trinitrotoluene + 2 NADPH + 2 H+ <=> 4-Hydroxylamino-2,6-dinitrotoluene + 2 NADP+ + H2O (R08014, EC 1.-.-.-). Catalysed by nitroreductase / dihydropteridine reductase: DW66_3713; N-ethylmaleimide reductase: DW66_2336, DW66_3534, DW66_3546, DW66_3551.
Trinitrotoluene <=> 4-Hydroxylamino-2,6-dinitrotoluene. Trinitrotoluene + 2 NADH + 2 H+ <=> 4-Hydroxylamino-2,6-dinitrotoluene + 2 NAD+ + H2O (R08017, EC 1.-.-.-). Catalysed by nitroreductase / dihydropteridine reductase: DW66_3713; N-ethylmaleimide reductase: DW66_2336, DW66_3534, DW66_3546, DW66_3551.
Trinitrotoluene <=> 2-Hydroxylamino-4,6-dinitrotoluene. Trinitrotoluene + 2 NADH + 2 H+ <=> 2-Hydroxylamino-4,6-dinitrotoluene + 2 NAD+ + H2O (R08042, EC 1.-.-.-). Catalysed by nitroreductase / dihydropteridine reductase: DW66_3713; N-ethylmaleimide reductase: DW66_2336, DW66_3534, DW66_3546, DW66_3551.
2-Fluorobenzoate <=> 2-Fluorocyclohexadiene-cis,cis-1,2-diol-1-carboxylate. 2-Fluorobenzoate + NADH + H+ + Oxygen <=> 2-Fluorocyclohexadiene-cis,cis-1,2-diol-1-carboxylate + NAD+ (R08100, EC 1.14.12.10). Catalysed by benzoate/toluate 1,2-dioxygenase subunit alpha: DW66_3025; benzoate/toluate 1,2-dioxygenase subunit beta: DW66_3024; benzoate/toluate 1,2-dioxygenase reductase component: DW66_3023.
2-Fluorobenzoate <=> 6-Fluorocyclohexadiene-cis,cis-1,2-diol-1-carboxylate. 2-Fluorobenzoate + NADH + H+ + Oxygen <=> 6-Fluorocyclohexadiene-cis,cis-1,2-diol-1-carboxylate + NAD+ (R08101, EC 1.14.12.10). Catalysed by benzoate/toluate 1,2-dioxygenase subunit alpha: DW66_3025; benzoate/toluate 1,2-dioxygenase subunit beta: DW66_3024; benzoate/toluate 1,2-dioxygenase reductase component: DW66_3023.
3-Fluorocatechol <=> 2-Fluoro-cis,cis-muconate. 3-Fluorocatechol + Oxygen <=> 2-Fluoro-cis,cis-muconate (R08114, EC 1.13.11.1). Catalysed by catechol 1,2-dioxygenase: DW66_3019, DW66_3450.
4-Fluorocatechol <=> 3-Fluoro-cis,cis-muconate. 4-Fluorocatechol + Oxygen <=> 3-Fluoro-cis,cis-muconate (R08115, EC 1.13.11.1). Catalysed by catechol 1,2-dioxygenase: DW66_3019, DW66_3450.
3-Fluoro-cis,cis-muconate <=> 4-Fluoromuconolactone (R08116, EC 5.5.1.1). Catalysed by muconate cycloisomerase: DW66_3452.
3-Fluorobenzoate <=> 3-Fluorocyclohexadiene-cis,cis-1,2-diol-1-carboxylate. 3-Fluorobenzoate + NADH + Oxygen + H+ <=> 3-Fluorocyclohexadiene-cis,cis-1,2-diol-1-carboxylate + NAD+ (R08108, EC 1.14.12.10). Catalysed by benzoate/toluate 1,2-dioxygenase subunit alpha: DW66_3025; benzoate/toluate 1,2-dioxygenase subunit beta: DW66_3024; benzoate/toluate 1,2-dioxygenase reductase component: DW66_3023.
3-Fluorocyclohexadiene-cis,cis-1,2-diol-1-carboxylate <=> 3-Fluorocatechol. 3-Fluorocyclohexadiene-cis,cis-1,2-diol-1-carboxylate + NAD+ <=> 3-Fluorocatechol + NADH + CO2 + H+ (R08111, EC 1.3.1.25). Catalysed by dihydroxycyclohexadiene carboxylate dehydrogenase: DW66_3021.
3-Fluorobenzoate <=> 5-Fluorocyclohexadiene-cis,cis-1,2-diol-1-carboxylate. 3-Fluorobenzoate + NADH + H+ + Oxygen <=> 5-Fluorocyclohexadiene-cis,cis-1,2-diol-1-carboxylate + NAD+ (R08109, EC 1.14.12.10). Catalysed by benzoate/toluate 1,2-dioxygenase subunit alpha: DW66_3025; benzoate/toluate 1,2-dioxygenase subunit beta: DW66_3024; benzoate/toluate 1,2-dioxygenase reductase component: DW66_3023.
5-Fluorocyclohexadiene-cis,cis-1,2-diol-1-carboxylate <=> 4-Fluorocatechol. 5-Fluorocyclohexadiene-cis,cis-1,2-diol-1-carboxylate + NAD+ <=> 4-Fluorocatechol + NADH + CO2 + H+ (R08112, EC 1.3.1.25). Catalysed by dihydroxycyclohexadiene carboxylate dehydrogenase: DW66_3021.
4-Fluorobenzoate <=> 4-Fluorocyclohexadiene-cis,cis-1,2-diol-1-carboxylate. 4-Fluorobenzoate + NADH + H+ + Oxygen <=> 4-Fluorocyclohexadiene-cis,cis-1,2-diol-1-carboxylate + NAD+ (R08110, EC 1.14.12.10). Catalysed by benzoate/toluate 1,2-dioxygenase subunit alpha: DW66_3025; benzoate/toluate 1,2-dioxygenase subunit beta: DW66_3024; benzoate/toluate 1,2-dioxygenase reductase component: DW66_3023.
4-Fluorocyclohexadiene-cis,cis-1,2-diol-1-carboxylate <=> 4-Fluorocatechol. 4-Fluorocyclohexadiene-cis,cis-1,2-diol-1-carboxylate + NAD+ <=> 4-Fluorocatechol + NADH + CO2 + H+ (R08113, EC 1.3.1.25). Catalysed by dihydroxycyclohexadiene carboxylate dehydrogenase: DW66_3021.
L-Fuconate <=> 2-Dehydro-3-deoxy-L-fuconate. L-Fuconate <=> 2-Dehydro-3-deoxy-L-fuconate + H2O (R03688, EC 4.2.1.68). Catalysed by L-fuconate dehydratase: DW66_2690.
Tetrachlorocatechol <=> Tetrachloro-cis,cis-muconate. Tetrachlorocatechol + Oxygen <=> Tetrachloro-cis,cis-muconate (R09134, EC 1.13.11.1). Catalysed by catechol 1,2-dioxygenase: DW66_3019, DW66_3450.
2,3,5-Trichloromaleylacetate <=> 2,4-Dichloro-3-oxoadipate. 2,3,5-Trichloromaleylacetate + 2 NADH + 2 H+ <=> 2,4-Dichloro-3-oxoadipate + 2 NAD+ + Hydrochloric acid (R09137, EC 1.3.1.32). Catalysed by maleylacetate reductase: DW66_3577, DW66_3594.
2,3,5-Trichloromaleylacetate <=> 2,4-Dichloro-3-oxoadipate. 2,3,5-Trichloromaleylacetate + 2 NADPH + 2 H+ <=> 2,4-Dichloro-3-oxoadipate + 2 NADP+ + Hydrochloric acid (R09138, EC 1.3.1.32). Catalysed by maleylacetate reductase: DW66_3577, DW66_3594.
Benzo[a]pyrene <=> Benzo[a]pyrene-cis-9,10-dihydrodiol. Benzo[a]pyrene + Oxygen + NADH + H+ <=> Benzo[a]pyrene-cis-9,10-dihydrodiol + NAD+ (R09159, EC 1.14.12.12). Catalysed by naphthalene 1,2-dioxygenase ferredoxin component: DW66_2865.
2-Chloro-5-methylmaleylacetate <=> 5-Methylmaleylacetate. 2-Chloro-5-methylmaleylacetate + NADH + H+ <=> 5-Methylmaleylacetate + NAD+ + Hydrochloric acid (R09223, EC 1.3.1.32). Catalysed by maleylacetate reductase: DW66_3577, DW66_3594.
5-Methylmaleylacetate <=> 2-Methyl-3-oxoadipate. 5-Methylmaleylacetate + NADH + H+ <=> 2-Methyl-3-oxoadipate + NAD+ (R09224, EC 1.3.1.32). Catalysed by maleylacetate reductase: DW66_3577, DW66_3594.
2,4-Dinitrotoluene <=> 4-Methyl-5-nitrocatechol. 2,4-Dinitrotoluene + NADH + Oxygen + H+ <=> 4-Methyl-5-nitrocatechol + NAD+ + Nitrite (R09233, EC 1.14.12.24). Catalysed by naphthalene 1,2-dioxygenase ferredoxin component: DW66_2865.
Ethanol <=> Acetaldehyde. Ethanol + Ubiquinone <=> Acetaldehyde + Ubiquinol (R09479, EC 1.1.5.5). Catalysed by alcohol dehydrogenase (quinone), cytochrome c subunit: DW66_3117, DW66_3382.
Methanesulfonic acid <=> Sulfite. Methanesulfonic acid + Reduced FMN + Oxygen <=> FMN + Sulfite + H2O + Formaldehyde (R10206, EC 1.14.14.34, 1.14.14.5). Catalysed by FMN reductase: DW66_0239; alkanesulfonate monooxygenase: DW66_0241.
3,24-Dioxocholest-4-en-26-oyl-CoA <=> 3-Oxochol-4-en-24-oyl-CoA. 3,24-Dioxocholest-4-en-26-oyl-CoA + CoA <=> 3-Oxochol-4-en-24-oyl-CoA + Propanoyl-CoA (R13467, EC 2.3.1.16). Catalysed by acetyl-CoA acyltransferase: DW66_1993.
3,22-Dioxochol-4-en-24-oyl-CoA <=> 3-Oxopregnene-20-carboxyl-CoA. 3,22-Dioxochol-4-en-24-oyl-CoA + CoA <=> 3-Oxopregnene-20-carboxyl-CoA + Acetyl-CoA (R13471, EC 2.3.1.16). Catalysed by acetyl-CoA acyltransferase: DW66_1993.
3-[(3aS,4S,5R,7aS)-5-Hydroxy-7a-methyl-1-oxooctahydro-1H-inden-4-yl]-3-oxopropanoyl-CoA <=> (3aS,4S,5R,7aS)-5-Hydroxy-7a-methyl-1-oxooctahydro-1H-indene-4-carboxyl-CoA + Acetyl-CoA. 3-[(3aS,4S,5R,7aS)-5-Hydroxy-7a-methyl-1-oxooctahydro-1H-inden-4-yl]-3-oxopropanoyl-CoA + CoA <=> (3aS,4S,5R,7aS)-5-Hydroxy-7a-methyl-1-oxooctahydro-1H-indene-4-carboxyl-CoA + Acetyl-CoA (R13479, EC 2.3.1.16). Catalysed by acetyl-CoA acyltransferase: DW66_1993.
9-Carboxy-6-methyl-3,7-dioxononanoyl-CoA <=> 7-Carboxy-4-methyl-5-oxoheptanoyl-CoA. 9-Carboxy-6-methyl-3,7-dioxononanoyl-CoA + CoA <=> 7-Carboxy-4-methyl-5-oxoheptanoyl-CoA + Acetyl-CoA (R13483, EC 2.3.1.16). Catalysed by acetyl-CoA acyltransferase: DW66_1993.
Guanidine <=> Carboxyguanidine. ATP + Guanidine + HCO3- <=> ADP + Orthophosphate + Carboxyguanidine (R13626, EC 6.3.4.26). Catalysed by urea/guanidine carboxylase: DW66_2422.

Other genes on the map:
DW66_0876: ferredoxin, 2Fe-2S type, ISC system [K04755]

Name of this pathway: Microbial metabolism in diverse environments - Pseudomonas putida DLL-E4
KEGG pathway ppud01120

Modules complete in this genome:
Pentose phosphate pathway (Pentose phosphate cycle) (M00004)
Pentose phosphate pathway, oxidative phase, glucose-6P => ribulose-5P (M00006)
Pentose phosphate pathway, non-oxidative phase, fructose-6P => ribose-5P (M00007)
Entner-Doudoroff pathway, glucose-6P => glyceraldehyde-3P + pyruvate (M00008)
Assimilatory sulfate reduction, sulfate => H2S (M00176)
Benzoate degradation, benzoate => catechol / methylbenzoate => methylcatechol (M00551)
Catechol ortho-cleavage, catechol => 3-oxoadipate (M00568)
CAM (Crassulacean acid metabolism), dark (M00168)
Lysine degradation, bacteria, L-lysine => glutarate => succinate/acetyl-CoA (M00957)
Lysine degradation, bacteria, L-lysine => D-lysine => succinate (M00960)
Ectoine degradation, ectoine => aspartate (M00919)
Methylcitrate cycle (M00982)
